Organism: Homo sapiens
Category: Metabolic

Description:
A triglyceride (TG, triacylglycerol, TAG, or triacylglyceride) is an ester derived from glycerol and three fatty acids. Triglycerides are the main constituents of body fat in humans and other animals, as well as vegetable fat. They are also present in the blood to enable the bidirectional transference of adipose fat and blood glucose from the liver, and are a major component of human skin oils. (Wikipedia) De novo biosynthesis of triglycerides is also known as the phosphatidic acid pathway, and it is mainly associated with the liver and adipose tissue. All membrane-localized enzymes are coloured dark green in the image. First, dihydroxyacetone phosphate (or glycerone phosphate) from glycolysis is used by the cytosolic enzyme glycerol-3-phosphate dehydrogenase [NAD(+)] to synthesize sn-glycerol 3-phosphate. Second, the mitochondrial outer membrane enzyme glycerol-3-phosphate acyltransferase esterifies an acyl-group to the sn-1 position of sn-glycerol 3-phosphate to form 1-acyl-sn-glycerol 3-phosphate (lysophosphatidic acid or LPA). The next three steps are localized to the endoplasmic reticulum membrane. The enzyme 1-acyl-sn-glycerol-3-phosphate acyltransferase converts LPA into phosphatidic acid (1,2-diacyl-sn-glycerol 3-phosphate) by esterifying an acyl-group to the sn-2 position of the glycerol backbone. Next, magnesium-dependent phosphatidate phosphatase catalyzes the conversion of phosphatidic acid into diacylglycerol. Last, the enzyme diacylglycerol O-acyltransferase synthesizes triacylglycerol from diacylglycerol and a fatty acyl-CoA.

Reactions:
1. NADH + Dihydroxyacetone phosphate + Hydrogen Ion => NAD + Glycerol 3-phosphate; catalysed by Glycerol-3-phosphate dehydrogenase [NAD(+)], cytoplasmic (GPD1)
2. Myristoleoyl-CoA + Glycerol 3-phosphate => Coenzyme A + LPA(14:1(9Z)/0:0); catalysed by Glycerol-3-phosphate acyltransferase 1, mitochondrial (GPAM)
3. LPA(14:1(9Z)/0:0) + Docosadienoyl-CoA => Coenzyme A + PA(14:1(9Z)/22:2(13Z,16Z)); catalysed by 1-acyl-sn-glycerol-3-phosphate acyltransferase alpha (AGPAT1)
4. PA(14:1(9Z)/22:2(13Z,16Z)) + Water => DG(14:1(9Z)/22:2(13Z,16Z)/0:0) + Phosphate; catalysed by Phosphatidate phosphatase LPIN1 (LPIN1)
5. DG(14:1(9Z)/22:2(13Z,16Z)/0:0) + Dihomo-gamma-Linolenoyl-CoA => Coenzyme A + TG(14:1(9Z)/22:2(13Z,16Z)/20:3(8Z,11Z,14Z)); catalysed by Diacylglycerol O-acyltransferase 1 (DGAT1)

Linked pathways:
Glycolysis via Dihydroxyacetone phosphate

Proteins:
Glycerol-3-phosphate acyltransferase 1, mitochondrial (GPAM, Q9HCL2); Glycerol-3-phosphate dehydrogenase [NAD(+)], cytoplasmic (GPD1, P21695); 1-acyl-sn-glycerol-3-phosphate acyltransferase alpha (AGPAT1, Q99943); Diacylglycerol O-acyltransferase 1 (DGAT1, O75907); Phosphatidate phosphatase LPIN1 (LPIN1, Q14693)

Metabolites:
Coenzyme A; DG(14:1(9Z)/22:2(13Z,16Z)/0:0); Dihomo-gamma-Linolenoyl-CoA; Dihydroxyacetone phosphate; Docosadienoyl-CoA; Glycerol 3-phosphate; Hydrogen Ion; LPA(14:1(9Z)/0:0); Myristoleoyl-CoA; NAD; NADH; PA(14:1(9Z)/22:2(13Z,16Z)); Phosphate; TG(14:1(9Z)/22:2(13Z,16Z)/20:3(8Z,11Z,14Z)); Water

References:
PMID 18238778, PMID 21873652, PMID 16214399, PMID 8944226, PMID 24549054, PMID 7772607, PMID 14702039, PMID 17974005

Pathway: De Novo Triacylglycerol Biosynthesis TG(14:1(9Z)/22:2(13Z,16Z)/20:3(8Z,11Z,14Z)) (SMP0032608, PW033508)